Cardiolipin Biosynthesis CL(20:2(11Z,14Z)/16:0/16:0/20:3(11Z,14Z,17Z)) (SMP0298674, PW304317)

Organism: Mus musculus
Category: Metabolite Pathway / Metabolic
Propagated by homology from PW222325

Description
Cardiolipin (CL) is an important component of the inner mitochondrial membrane where it constitutes about 20% of the total lipid composition. It is essential for the optimal function of numerous enzymes that are involved in mitochondrial energy metabolism (Wikipedia). Cardiolipin biosynthesis occurs mainly in the mitochondria, but there also exists an alternative synthesis route for CDP-diacylglycerol that takes place in the endoplasmic reticulum. This second route may supplement this pathway. All membrane-localized enzymes are coloured dark green in the image. First, dihydroxyacetone phosphate (or glycerone phosphate) from glycolysis is used by the cytosolic enzyme glycerol-3-phosphate dehydrogenase [NAD(+)] to synthesize sn-glycerol 3-phosphate. Second, the mitochondrial outer membrane enzyme glycerol-3-phosphate acyltransferase esterifies an acyl-group to the sn-1 position of sn-glycerol 3-phosphate to form 1-acyl-sn-glycerol 3-phosphate (lysophosphatidic acid or LPA). Third, the enzyme 1-acyl-sn-glycerol-3-phosphate acyltransferase converts LPA into phosphatidic acid (PA or 1,2-diacyl-sn-glycerol 3-phosphate) by esterifying an acyl-group to the sn-2 position of the glycerol backbone. PA is then transferred to the inner mitochondrial membrane to continue cardiolipin synthesis. Fourth, magnesium-dependent phosphatidate cytidylyltransferase catalyzes the conversion of PA into CDP-diacylglycerol. Fifth, CDP-diacylglycerol--glycerol-3-phosphate 3-phosphatidyltransferase synthesizes phosphatidylglycerophosphate (PGP). Sixth, phosphatidylglycerophosphatase and protein-tyrosine phosphatase dephosphorylates PGP to form phosphatidylglycerol (PG). Last, cardiolipin synthase catalyzes the synthesis of cardiolipin by transferring a phosphatidyl group from a second CDP-diacylglycerol to PG. It requires a divalent metal cation cofactor.

Reactions among these elements
1. Dihydroxyacetone phosphate + NADH => Glycerol 3-phosphate + NAD; catalysed by Glycerol-3-phosphate dehydrogenase [NAD(+)], cytoplasmic (Gpd1)
2. Eicosadienoyl-CoA + Glycerol 3-phosphate => Coenzyme A + LysoPA(20:2(11Z,14Z)/0:0); catalysed by Glycerol-3-phosphate acyltransferase (Gpam)

Proteins
Glycerol-3-phosphate dehydrogenase [NAD(+)], cytoplasmic (Gpd1, P13707); Glycerol-3-phosphate dehydrogenase [NAD(+)], cytoplasmic (Gpd1, Q5DTS5); 1-Acyl-sn-glycerol-3-phosphate acyltransferase epsilon (Agpat5, Q9D1E8); 1-acyl-sn-glycerol-3-phosphate acyltransferase epsilon (Agpat5, Q8CGN6); Phosphatidate cytidylyltransferase 2 (Cds2, Q99L43); Phosphatidate cytidylyltransferase 2 (Cds2, Q6NSU1); CDP-diacylglycerol--glycerol-3-phosphate 3-phosphatidyltransferase, mitochondrial (Pgs1, Q8BHF7); CDP-diacylglycerol--glycerol-3-phosphate 3-phosphatidyltransferase, mitochondrial (Pgs1, Q8R4R7); Phosphatidylglycerophosphatase and protein-tyrosine phosphatase 1 (Ptpmt1, Q66GT5); Phosphatidylglycerophosphatase and protein-tyrosine phosphatase 1 (Ptpmt1, Q9D622); Glycerol-3-phosphate acyltransferase; Cardiolipin synthase

Genes in the diagram
Gpam, Crls1

Metabolites
Coenzyme A; Cytidine monophosphate; Cytidine triphosphate; Dihydroxyacetone phosphate; Eicosadienoyl-CoA; Glycerol 3-phosphate; Hydrogen Ion; LysoPA(20:2(11Z,14Z)/0:0); NAD; NADH; PA(20:2(11Z,14Z)/16:0); PG(16:0/16:0); Phosphate; Pyrophosphate; Water

References
PMID 3027100, PMID 3755721, PMID 3015943, PMID 1721057, PMID 16682971, PMID 16141072